Alanine and aspartate metabolism in Salmonella enterica subsp enterica serovar Paratyphi A str ZJ98 53
Subsystem of AGORA2 Salmonella enterica subsp enterica serovar Paratyphi A str ZJ98 53, a genome-scale metabolic model of Salmonella enterica subsp enterica serovar Paratyphi A str ZJ98 53, version 2.01. It holds 10 reactions and 17 genes.

- L-alanine ⇌ D-alanine in the cytosol. Alanine Racemase (EC 5.1.1.1), encoded by 1072572.3.1086.peg or 1072572.3.4247.peg. Rhea 20252; KEGG R00401; MetaNetX MNXR95693.
- 2 D-alanine + ATP → ADP + D-Alanyl-D-alanine + H+ + phosphate in the cytosol. D-alanine--D-alanine ligase (EC 6.3.2.4), no gene assigned. MetaNetX MNXR614.
- D-alanine + FAD + H2O → FADH2 + Ammonium + Pyruvate in the cytosol. D-Amino acid dehydrogenase (EC 1.4.99.1), encoded by ZJSPA_RS11630. MetaNetX MNXR82105.
- N(omega)-(L-Arginino)succinate ⇌ L-arginine + Fumarate in the cytosol. Argininosuccinate Lyase (EC 4.3.2.1), encoded by 1072572.3.1676_25.peg or 1072572.3.4157_26.peg. Rhea 24023; KEGG R01086; MetaNetX MNXR95948.
- L-aspartate + ATP + L-citrulline → AMP + N(omega)-(L-Arginino)succinate + H+ + Diphosphate in the cytosol. Argininosuccinate Synthase (EC 6.3.4.5), encoded by 1072572.3.3274_23.peg. Rhea 10935; KEGG R01954; MetaNetX MNXR95949.
- L-aspartate + ATP + L-glutamine + H2O → AMP + L-asparagine + L-glutamate + H+ + Diphosphate in the cytosol. Asparagine Synthase (Glutamine-Hydrolysing) (EC 6.3.5.4), encoded by 1072572.3.2152_11.peg. Rhea 12231; KEGG R00578; MetaNetX MNXR96059.
- L-asparagine + H2O → L-aspartate + Ammonium in the cytosol. L-Asparagine Amidohydrolase / Cyanoamino Acid Metabolism / Nitrogen Metabolism Ec:3.5.1.1 Ec:3.5.1.38, encoded by 1072572.3.1605_16.peg or 1072572.3.3067_15.peg or 1072572.3.3584_15.peg or 1072572.3.3585_15.peg. MetaNetX MNXR81754.
- L-aspartate + ATP + Ammonium → AMP + L-asparagine + H+ + Diphosphate in the cytosol. asparagine synthetase (EC 6.3.1.1), encoded by 1072572.3.3875.peg. MetaNetX MNXR81756.
- L-aspartate → Fumarate + Ammonium in the cytosol. L-aspartase (EC 4.3.1.1), encoded by ZJSPA_RS25370. Rhea 16604; KEGG R00490; MetaNetX MNXR96099.
- 2-Oxoglutarate + L-aspartate ⇌ L-glutamate + Oxaloacetate in the cytosol. Aspartate Transaminase (EC 2.6.1.1), encoded by 1072572.3.1347.peg or 1072572.3.1872.peg or 1072572.3.2739.peg or 1072572.3.3565.peg. Rhea 21827; KEGG R00355; MetaNetX MNXR96079.